A KEGG organism pathway
Organism: Escherichia coli O152:H28 SE11 (commensal) (Prokaryotes > Bacteria > Enterobacteria > Escherichia)
Derived from the reference map by orthology, which does not show that the pathway is active here.

[Reactions]
* O-1-Alk-1-enyl-2-acyl-sn-glycero-3-phosphoethanolamine => 1-(1-Alkenyl)-sn-glycero-3-phosphoethanolamine. O-1-Alk-1-enyl-2-acyl-sn-glycero-3-phosphoethanolamine + H2O <=> 1-(1-Alkenyl)-sn-glycero-3-phosphoethanolamine + Carboxylate (R07379, EC 3.1.1.4). Catalysed by phospholipase A1/A2: ECSE_4109.
* 1-Radyl-2-acyl-sn-glycero-3-phosphocholine => 1-Organyl-2-lyso-sn-glycero-3-phosphocholine. 1-Radyl-2-acyl-sn-glycero-3-phosphocholine + H2O <=> 1-Organyl-2-lyso-sn-glycero-3-phosphocholine + Carboxylate (R07387, EC 3.1.1.4). Catalysed by phospholipase A1/A2: ECSE_4109.

[Compounds on the reference map, across all species]
sn-Glycero-3-phosphocholine; Plasmenylcholine; sn-Glycero-3-phosphoethanolamine; 2-Acetyl-1-alkyl-sn-glycero-3-phosphate; 1-Alkyl-sn-glycerol; 1-Alkyl-2-acylglycerol; Acylglycerone phosphate; 1-Alkenyl-2-acylglycerol; O-Alkylglycerone phosphate; 1-Alkyl-2-acetyl-sn-glycerol; 1-Alkyl-sn-glycero-3-phosphate; 1-Organyl-2-lyso-sn-glycero-3-phosphocholine; 1-O-Alkyl-2-acetyl-3-acyl-sn-glycerol; 1-Alkyl-2-acylglycerophosphoethanolamine; 1-(1-Alkenyl)-sn-glycero-3-phosphocholine; 2-Acetyl-1-alkyl-sn-glycero-3-phosphocholine; 1-(1-Alkenyl)-sn-glycero-3-phosphoethanolamine; O-1-Alk-1-enyl-2-acyl-sn-glycero-3-phosphoethanolamine; 1-Radyl-2-acyl-sn-glycero-3-phosphocholine; 2-Acyl-1-alkyl-sn-glycero-3-phosphate; 1-(1-Alkenyl)-sn-glycerol; 1-(1-Alkenyl)-sn-glycero-3-phosphate; 2-Acyl-1-(1-alkenyl)-sn-glycero-3-phosphate; Seminolipid; Galactosyl-1-alkyl-2-acylglycerol

The pathway described above: Ether lipid metabolism - Escherichia coli O152:H28 SE11 (commensal)
KEGG pathway ecy00565
Class: Metabolism > Lipid metabolism

[Related pathways]
* Glycerophospholipid metabolism
